Reactions with no subsystem in Lactococcus lactis subsp cremoris MG1363
Subsystem of AGORA2 Lactococcus lactis subsp cremoris MG1363, a genome-scale metabolic model of Lactococcus lactis subsp cremoris MG1363, version 2.01. It holds 1 reaction.

reaction | equation | compartment | EC | gene rule | PMID
bio1 | 0.0079397 10-Formyltetrahydrofolate + 0.0079397 2-Demethylmenaquinone 8 + 0.0079397 5-Methyltetrahydrofolate + 0.0079397 acyl carrier protein + 0.0018061 Peptidoglycan polymer (n subunits) + 0.0079397 Adenosylcobalamin + 0.0018061 Anteisoheptadecanoyllipoteichoic acid (n=24), linked, unsubstituted + 0.0018061 Anteisoheptadecanoyllipoteichoic acid (n=24), linked, N-acetyl-D-glucosamine + 0.0018061 Anteisoheptadecanoyllipoteichoic acid (n=24), linked, D-alanine substituted + 0.0018061 Anteisoheptadecanoyllipoteichoic acid (n=24), linked, glucose substituted + 0.26756 L-alanine + 0.0079397 S-Adenosyl-L-methionine + 0.1934 L-arginine + 0.14833 L-asparagine + 0.14833 L-aspartate + 41.2914 ATP + 0.0079397 calcium(2+) + 0.0079397 Chloride + 0.0085871 cardiolipin (tetraoctadecanoyl, n-C18:0) + 0.0085871 cardiolipin (14-methyl-hexadecanoyl, anteiso-C17) + 0.0085871 cardiolipin (15-methyl-hexadecanoyl, iso-C17) + 0.0079397 CoA + 0.0079397 Co2+ + 0.026124 CTP + 0.0079397 Cu2+ + 0.056954 L-cysteine + 0.017282 dATP + 0.0095952 dCTP + 0.0095952 dGTP + DNA replication + 0.017282 dTTP + 0.0079397 FAD + 0.0079397 Fe2+ + 0.0079397 Fe3+ + 0.261 L-glutamine + 0.261 L-glutamate + 0.40933 Glycine + 0.0018061 glycerol teichoic acid (n=45), linked, unsubstituted + 0.0018061 glycerol teichoic acid (n=45), linked, D-ala substituted + 0.0018061 glycerol teichoic acid (n=45), linked, glucose substituted + 0.0079397 Reduced glutathione + 0.042403 GTP + 41.257 H+ + 0.081948 L-histidine + 0.0018061 Isoheptadecanoyllipoteichoic acid (n=24), linked, unsubstituted + 0.0018061 Isoheptadecanoyllipoteichoic acid (n=24), linked, N-acetyl-D-glucosamine + 0.0018061 Isoheptadecanoyllipoteichoic acid (n=24), linked, D-alanine substituted + 0.0018061 Isoheptadecanoyllipoteichoic acid (n=24), linked, glucose substituted + 0.27043 L-isoleucine + 0.0079397 potassium + 0.34746 L-leucine + 0.3237 L-lysine + 0.1135 L-methionine + 0.0079397 magnesium + 0.0079397 Mn2+ + 0.0079397 Menaquinone 8 + 0.0079397 NAD+ + 0.0079397 NADP+ + 0.0085871 phosphatidylethanolamine (dioctadecanoyl, n-C18:0) + 0.0085871 Phosphatidylethanolamine (14-methyl-hexadecanoyl, anteiso-C17) + 0.0085871 Phosphatidylethanolamine (15-methyl-hexadecanoyl, iso-C17) + 0.0085871 Phosphatidylglycerol (dioctadecanoyl, n-C18:0) + 0.0085871 Phosphatidylglycerol (14-methyl-hexadecanoyl, anteiso-C17) + 0.0085871 Phosphatidylglycerol (15-methyl-hexadecanoyl, iso-C17) + 0.17619 L-phenylalanine + 0.0079397 Protoheme + 0.16103 L-proline + Protein biosynthesis + 0.0079397 Putrescine + 0.0079397 Pyridoxal 5-phosphate + 0.0079397 Ubiquinone-8 + 0.0079397 Riboflavin + RNA transcription + 0.21675 L-serine + 0.0079397 Siroheme + 0.0079397 sulfate + 0.0079397 Spermidine + 0.0018061 Stearoyllipoteichoic acid (n=24), linked, unsubstituted + 0.0018061 Stearoyllipoteichoic acid (n=24), linked, N-acetyl-D-glucosamine + 0.0018061 Stearoyllipoteichoic acid (n=24), linked, D-alanine substituted + 0.0018061 Stearoyllipoteichoic acid (n=24), linked, glucose substituted + 0.0018061 minor teichoic acid (acetylgalactosamine glucose phosphate, n=30) + 0.0079397 5,6,7,8-Tetrahydrofolate + 0.0079397 Thiamine diphosphate + 0.18684 L-threonine + 0.054496 L-tryptophan + 0.11104 L-tyrosine + 0.0018061 Undecaprenyl diphosphate + 0.028225 UTP + 0.30772 L-valine + 0.0079397 Zinc => 0.0072242 Peptidoglycan polymer (n-1 subunits) + 41.257 ADP + 0.0079397 apoprotein + Produced biomass + 0.0079397 Cobinamide + 0.0079397 5,6-Dimethylbenzimidazole + 45.354 H2O + 41.2491 phosphate + 0.1849 Diphosphate | cytoplasm | - | - | -